# Novobiocin biosynthesis - Mycobacterium tuberculosis variant bovis AF2122/97
KEGG pathway mbo00401
Organism: Mycobacterium tuberculosis variant bovis AF2122/97 (Prokaryotes > Bacteria > Actinomycetota > Mycobacterium)
Genes are placed on KEGG's reference pathway by orthology. The organism may not use every step.
Class: Metabolism > Biosynthesis of other secondary metabolites

Reactions
* L-Tyrosine <=> 3-(4-Hydroxyphenyl)pyruvate. L-Tyrosine + 2-Oxoglutarate <=> 3-(4-Hydroxyphenyl)pyruvate + L-Glutamate (R00734, EC 2.6.1.9). Catalysed by histidinol-phosphate aminotransferase: hisC1 (BQ2027_MB1626), cobC (BQ2027_MB2256C), hisC2 (BQ2027_MB3800).
* Prephenate => 3-(4-Hydroxyphenyl)pyruvate. Prephenate + NAD+ <=> 3-(4-Hydroxyphenyl)pyruvate + CO2 + NADH + H+ (R01728, EC 1.3.1.12). Catalysed by prephenate dehydrogenase: tyrA (BQ2027_MB3780).
